AGORA 1.03 Eubacterium saphenum ATCC 49989: Terpenoid backbone biosynthesis
Organism: Eubacterium saphenum ATCC 49989
8 reactions and 6 genes.

1. 1-deoxy-D-xylulose 5-phosphate synthase (DXPS), EC 2.2.1.7
   Glyceraldehyde 3-phosphate + H+ + pyruvate → CO2 + 1-deoxy-D-xylulose 5-phosphate  (cytosol)
   Genes: 592031.3.peg.653

2. 1-deoxy-D-xylulose reductoisomerase, reversible (DXPRIr)
   1-deoxy-D-xylulose 5-phosphate + H+ + NADPH ⇌ 2-C-methyl-D-erythritol 4-phosphate + NADP+  (cytosol)
   Genes: g.2572.peg.501

3. 2-C-methyl-D-erythritol 4-phosphate cytidylyltransferase (MEPCT), EC 2.7.7.60
   2-C-methyl-D-erythritol 4-phosphate + CTP + H+ → 4-(cytidine 5-diphospho)-2-C-methyl-D-erythritol + Diphosphate  (cytosol)
   Genes: g.2572.peg.543

4. 4-(cytidine 5-diphospho)-2-C-methyl-D-erythritol kinase (CDPMEK), EC 2.7.1.148
   4-(cytidine 5-diphospho)-2-C-methyl-D-erythritol + ATP → 2-phospho-4-(cytidine 5-diphospho)-2-C-methyl-D-erythritol + ADP + H+  (cytosol)
   Genes: g.2572.peg.218

5. 2-C-methyl-D-erythritol 2,4-cyclodiphosphate synthase (MECDPS), EC 4.6.1.12
   2-phospho-4-(cytidine 5-diphospho)-2-C-methyl-D-erythritol → 2-C-methyl-D-erythritol 2,4-cyclodiphosphate + CMP  (cytosol)
   Genes: g.2572.peg.162

6. 2C-methyl-D-erythritol 2,4 cyclodiphosphate dehydratase (MECDPDH2)
   2-C-methyl-D-erythritol 2,4-cyclodiphosphate + NADH → 1-hydroxy-2-methyl-2-(E)-butenyl 4-diphosphate + H2O + NAD+  (cytosol)
   Genes: g.2572.peg.524

7. 1-hydroxy-2-methyl-2-(E)-butenyl 4-diphosphate reductase (dmpp) (DMPPS), EC 1.17.1.2
   1-hydroxy-2-methyl-2-(E)-butenyl 4-diphosphate + H+ + NADH → Dimethylallyl diphosphate + H2O + NAD+  (cytosol)

8. prenyl transferase (PREN)
   Farnesyl diphosphate + 4 Isopentenyl diphosphate → all-trans-Heptaprenyl diphosphate + 4 Diphosphate  (cytosol)

Genes: g.2572.peg.218, g.2572.peg.501, 592031.3.peg.653, g.2572.peg.524, g.2572.peg.162, g.2572.peg.543